# Cardiolipin Biosynthesis CL(a-13:0/a-17:0/20:0/i-24:0) (SMP0418663, PW431617)

Organism: Mus musculus
Category: Metabolite Pathway / Metabolic
Propagated by homology from PW371970

## Reactions among these elements
1. Dihydroxyacetone phosphate + NADH => Glycerol 3-phosphate + NAD; enzyme: Glycerol-3-phosphate dehydrogenase [NAD(+)], cytoplasmic (Gpd1)
2. Anteisotridecanoyl-CoA + Glycerol 3-phosphate => Coenzyme A + LysoPA(a-13:0/0:0); enzyme: Glycerol-3-phosphate acyltransferase
3. LysoPA(a-13:0/0:0) + Anteisoheptadecanoyl-CoA => PA(a-13:0/a-17:0) + Coenzyme A; enzyme: 1-Acyl-sn-glycerol-3-phosphate acyltransferase epsilon
4. Cytidine triphosphate + PA(a-13:0/a-17:0) => Pyrophosphate + CDP-DG(a-13:0/a-17:0); enzyme: Phosphatidate cytidylyltransferase 2
5. CDP-DG(a-13:0/a-17:0) + Glycerol 3-phosphate => PGP(a-13:0/a-17:0) + Cytidine monophosphate; enzyme: CDP-diacylglycerol--glycerol-3-phosphate 3-phosphatidyltransferase, mitochondrial

## Proteins
Glycerol-3-phosphate dehydrogenase [NAD(+)], cytoplasmic (Gpd1, P13707); Glycerol-3-phosphate dehydrogenase [NAD(+)], cytoplasmic (Gpd1, Q5DTS5); 1-Acyl-sn-glycerol-3-phosphate acyltransferase epsilon (Agpat5, Q9D1E8); 1-acyl-sn-glycerol-3-phosphate acyltransferase epsilon (Agpat5, Q8CGN6); Phosphatidate cytidylyltransferase 2 (Cds2, Q99L43); Phosphatidate cytidylyltransferase 2 (Cds2, Q6NSU1); CDP-diacylglycerol--glycerol-3-phosphate 3-phosphatidyltransferase, mitochondrial (Pgs1, Q8BHF7); CDP-diacylglycerol--glycerol-3-phosphate 3-phosphatidyltransferase, mitochondrial (Pgs1, Q8R4R7); Phosphatidylglycerophosphatase and protein-tyrosine phosphatase 1 (Ptpmt1, Q66GT5); Phosphatidylglycerophosphatase and protein-tyrosine phosphatase 1 (Ptpmt1, Q9D622); Glycerol-3-phosphate acyltransferase; Cardiolipin synthase

## Genes in the diagram
Gpam, Crls1

## Metabolites
Anteisoheptadecanoyl-CoA; Anteisotridecanoyl-CoA; CDP-DG(a-13:0/a-17:0); Coenzyme A; Cytidine monophosphate; Cytidine triphosphate; Dihydroxyacetone phosphate; Glycerol 3-phosphate; Hydrogen Ion; LysoPA(a-13:0/0:0); NAD; NADH; PA(a-13:0/a-17:0); PG(16:0/16:0); PGP(a-13:0/a-17:0); Phosphate; Pyrophosphate; Water

## Description
Cardiolipin (CL) is an important component of the inner mitochondrial membrane where it constitutes about 20% of the total lipid composition. It is essential for the optimal function of numerous enzymes that are involved in mitochondrial energy metabolism (Wikipedia). Cardiolipin biosynthesis occurs mainly in the mitochondria, but there also exists an alternative synthesis route for CDP-diacylglycerol that takes place in the endoplasmic reticulum. This second route may supplement this pathway. All membrane-localized enzymes are coloured dark green in the image. First, dihydroxyacetone phosphate (or glycerone phosphate) from glycolysis is used by the cytosolic enzyme glycerol-3-phosphate dehydrogenase [NAD(+)] to synthesize sn-glycerol 3-phosphate. Second, the mitochondrial outer membrane enzyme glycerol-3-phosphate acyltransferase esterifies an acyl-group to the sn-1 position of sn-glycerol 3-phosphate to form 1-acyl-sn-glycerol 3-phosphate (lysophosphatidic acid or LPA). Third, the enzyme 1-acyl-sn-glycerol-3-phosphate acyltransferase converts LPA into phosphatidic acid (PA or 1,2-diacyl-sn-glycerol 3-phosphate) by esterifying an acyl-group to the sn-2 position of the glycerol backbone. PA is then transferred to the inner mitochondrial membrane to continue cardiolipin synthesis. Fourth, magnesium-dependent phosphatidate cytidylyltransferase catalyzes the conversion of PA into CDP-diacylglycerol. Fifth, CDP-diacylglycerol--glycerol-3-phosphate 3-phosphatidyltransferase synthesizes phosphatidylglycerophosphate (PGP). Sixth, phosphatidylglycerophosphatase and protein-tyrosine phosphatase dephosphorylates PGP to form phosphatidylglycerol (PG). Last, cardiolipin synthase catalyzes the synthesis of cardiolipin by transferring a phosphatidyl group from a second CDP-diacylglycerol to PG. It requires a divalent metal cation cofactor.

## References
PMID 3027100, PMID 3755721, PMID 3015943, PMID 1721057, PMID 16682971, PMID 16141072